CFT073 (PaulineGHG/aucomana): N10-formyl-tetrahydrofolate biosynthesis
Organism: an organism or community that the file does not name
8 reactions and 12 genes.

- a (6S)-5-formyltetrahydrofolate + ATP → a 5,10-methenyltetrahydrofolate + ADP + phosphate in the cytosol. 5-Formyltetrahydrofolate cyclo-ligase (ADP-forming), encoded by c3493.
- a 5,10-methenyltetrahydrofolate + H2O ⇌ an N10-formyltetrahydrofolate + H+ in the cytosol. 5,10-Methenyltetrahydrofolate 5-hydrolase(decyclizing), encoded by c0645.
- a 5,10-methylenetetrahydrofolate + NADP+ ⇌ a 5,10-methenyltetrahydrofolate + NADPH in the cytosol. 5,10-methylenetetrahydrofolate:NADP+ oxidoreductase, encoded by c0645.
- L-homocysteine + a 5-methyltetrahydrofolate → L-methionine + a tetrahydrofolate in the cytosol. 5-methyltetrahydrofolate--homocysteine methyltransferase, encoded by (c4976) or (c4750).
- glycine + a tetrahydrofolate + NAD+ ⇌ a 5,10-methylenetetrahydrofolate + ammonium + CO2 + NADH in the cytosol. Glycine cleavage system H protein, encoded by (c3483) or (c3484) or (c3485).
- L-serine + a tetrahydrofolate ⇌ a 5,10-methylenetetrahydrofolate + glycine + H2O in the cytosol. Serine hydroxymethyltransferase, encoded by c3073.
- a 5,10-methylenetetrahydrofolate + dUMP → dTMP + a 7,8-dihydrofolate in the cytosol. Thymidylate synthase, encoded by (c3422) or (c4795).
- a 7,8-dihydrofolate + NADPH + H+ → a tetrahydrofolate + NADP+ in the cytosol. Dihydrofolate reductase, encoded by (c0058) or (c1998).